Valine, leucine, and isoleucine metabolism in Pediococcus acidilactici DSM 20284
Subsystem of AGORA 1.03 Pediococcus acidilactici DSM 20284, a genome-scale metabolic model of Pediococcus acidilactici DSM 20284. It holds 5 reactions and 2 genes.

reaction | equation | compartment | EC | gene rule | PMID
2-Acetolactate pyruvate-lyase (carboxylating) | (S)-2-Acetolactate + Thiamine diphosphate ⇌ Hydroxy ethyl Thiamin diphosphate + pyruvate | cytosol | 2.2.1.6 | 862514.3.peg.1707 | -
pyruvatethiamin diphosphate acetaldehydetransferase | H+ + pyruvate + Thiamine diphosphate → CO2 + Hydroxy ethyl Thiamin diphosphate | cytosol | - | 862514.3.peg.1707 | -
Lipoamide synthase | S-Acetyldihydrolipoamide + Thiamine diphosphate → Hydroxy ethyl Thiamin diphosphate + lipoamide | cytosol | - | - | -
2-Methylacetyl-CoA thiolase | 2-methylacetoacetyl-CoA(4-) + CoA → Acetyl-CoA + Propanoyl-CoA | cytosol | 2.3.1.16, 2.3.1.9 | 862514.3.peg.430 | -
2-Oxo-4-methyl-3-carboxypentanoate decarboxylation | 3-Carboxy-4-methyl-2-oxopentanoate + H+ → 4-methyl-2-oxopentanoate + CO2 | cytosol | 1.1.1.85 | - | -